One subsystem of output_pathwaytools_CFT073 (PaulineGHG/aucomana), a genome-scale metabolic model of an organism or community that the file does not name: 6 reactions and 5 genes.

1. Glucose-1-phosphate adenylyltransferase
   H+ + ATP + α-D-glucopyranose 1-phosphate -> ADP-α-D-glucose + diphosphate  (cytosol)
   Genes: c4217

2. Glycogen synthase
   ADP-α-D-glucose + a (1→4)-α-D-glucan <-> ADP + a (1→4)-α-D-glucan  (cytosol)
   Genes: c4216

3. 1,4-alpha-glucan branching enzyme
   a (1→4)-α-D-glucan -> a (1,6)-α-D-glucosyl-(1,4)-α-glucan  (cytosol)
   Genes: c4219

4. Phosphoglucomutase
   α-D-glucopyranose 1-phosphate <-> D-glucopyranose 6-phosphate  (cytosol)
   Genes: c0775

5. Glucose-6-phosphate isomerase
   D-glucopyranose 6-phosphate <-> β-D-fructofuranose 6-phosphate  (cytosol)
   Genes: c4991

6. 1,4-alpha-glucan branching enzyme
   α-amylose -> amylopectin  (cytosol)
   Genes: c4219

Subsystem: starch biosynthesis